A3R06 (sirno/niche_expansion_data): Galactose metabolism
Organism: an organism or community that the file does not name
3 reactions.
The model file names no subsystems; reactions are grouped by the subsystem or pathway that their identifiers have in BiGG, VMH, KEGG or MetaCyc, so a group may be only a fragment of its pathway.

reaction | equation | compartment | EC | gene rule | PMID
Galactose 1 phosphate uridylyltransferase | Alpha-D-Galactose 1-phosphate + H+ + UTP ⇌ Diphosphate + UDPgalactose | cytosol | 2.7.7.64 | - | -
Beta-glucuronidase (tryptophanyl) | H2O + Tryptophanyl-beta-D-glucuronide → D-Glucuronate + H+ + L-Tryptophan | cytosol | - | - | -
Glucuronosyltransferase (tryptophanyl) | L-Tryptophan + UDP-D-glucuronate ⇌ UDP + Tryptophanyl-beta-D-glucuronide | cytosol | - | - | -